AGORA2 Campylobacter jejuni subsp jejuni LMG 9872: Exchange/demand reaction
Organism: Campylobacter jejuni subsp jejuni LMG 9872
126 reactions and 106 genes.

reaction | equation | compartment | EC | gene rule | PMID
DM_atp_c_: Demand for ATP, Cytosolic | ATP + H2O => ADP + H+ + phosphate | cytosol | - | - | -
dreplication: DNA replication | => DNA replication | cytosol | - | unknown genes and CJE89_RS05380 and (WP_002866804.1 or CJE89_RS07455) and WP_002869692.1 and (CJE89_RS05995 or WP_002932771.1) and unknown gene and CJE89_RS07460 and unknown gene and CJE89_RS08205 and CJE89_RS06715 and (WP_002934241.1 or CJE89_RS01345) and unknown genes and (WP_002932853.1 or CJE89_RS05785) and (WP_002932201.1 or CJE89_RS07465) and unknown gene and CJE89_RS04445 and unknown genes and (CJE89_RS07730 or WP_002932097.1) | -
pbiosynthesis: Protein biosynthesis | => Protein biosynthesis | cytosol | - | CJE89_RS03225 and CJE89_RS05250 and CJE89_RS05950 and CJE89_RS06795 and CJE89_RS07610 and CJE89_RS05400 and CJE89_RS05070 and CJE89_RS05940 and CJE89_RS07660 and CJE89_RS06955 and CJE89_RS00340 and CJE89_RS02610 and CJE89_RS03300 and CJE89_RS07620 and CJE89_RS07615 and CJE89_RS02335 and CJE89_RS00955 and (WP_002934145.1 or CJE89_RS01990) and CJE89_RS07960 and CJE89_RS03570 and CJE89_RS07690 and CJE89_RS06945 and CJE89_RS07200 and CJE89_RS02525 and unknown gene and CJE89_RS05450 and CJE89_RS02840 and CJE89_RS07600 and CJE89_RS07685 and CJE89_RS07640 and CJE89_RS02765 and CJE89_RS05420 and CJE89_RS07675 and CJE89_RS06695 and CJE89_RS04935 and CJE89_RS02010 and CJE89_RS06960 and CJE89_RS03115 and CJE89_RS03230 and CJE89_RS07680 and unknown gene and CJE89_RS05245 and CJE89_RS00950 and CJE89_RS06095 and CJE89_RS05195 and CJE89_RS07635 and CJE89_RS05990 and unknown gene and CJE89_RS04780 and CJE89_RS05225 and CJE89_RS04370 and CJE89_RS02005 and CJE89_RS05220 and CJE89_RS07645 and CJE89_RS03480 and CJE89_RS07665 and CJE89_RS07605 and CJE89_RS07205 and CJE89_RS06950 and CJE89_RS07595 and (WP_002932271.1 or CJE89_RS07325) and CJE89_RS02615 and CJE89_RS03665 and CJE89_RS07625 and CJE89_RS05230 and CJE89_RS07670 and CJE89_RS04950 and CJE89_RS07655 and CJE89_RS06935 and CJE89_RS04600 and CJE89_RS07650 and CJE89_RS06860 and CJE89_RS06000 and CJE89_RS04110 and CJE89_RS07630 and CJE89_RS00465 and CJE89_RS04230 | -
rtranscription: RNA transcription | => RNA transcription | cytosol | - | (WP_002932883.1 or CJE89_RS05650) and CJE89_RS01330 and unknown gene and CJE89_RS06625 and unknown genes and CJE89_RS05405 and CJE89_RS05120 and CJE89_RS06940 and (CJE89_RS00470 or WP_002934425.1) and CJE89_RS05240 and CJE89_RS03465 and CJE89_RS05235 | -
Boundary reactions, cytosol, leaves the system: 4-Hydroxy-benzyl alcohol; 5-deoxyribose; 5-Methylthio-D-ribose; S-Adenosyl-4-methylthio-2-oxobutanoate; Sodium; Biotin; 5-Deoxyadenosine; L-homocysteine; KDO(2)-lipid IV(A) with laurate; [ThiS protein].
Boundary reactions, cytosol, both ways: 4,5-dihydroxy-2,3-pentanedione; Produced biomass; Sulfur; Thiocarboxy-[ThiS protein].
Boundary reactions, extracellular space, both ways: 2-Demethylmenaquinone 8; 7-Aminoclonazepam; chenodeoxycholate; Acetate; Adenine; L-alanyl-L-aspartate; L-alanyl-L-glutamine; L-alanyl-L-glutamate; L-alanylglycine; L-alanyl-L-histidine; L-alanyl-L-leucine; L-alanyl-L-threonine; 7-Amino Nitrozepam; L-asparagine; arsenite; arsenate; L-aspartate; benzoate; Benzamide; calcium(2+); Cadmium; L-cysteinylglycine; Chloramphenicol; Cholate; Citrate; Chloride; Carbon dioxide; Co2+; Cu2+; L-cysteine; Clonazepam; deoxycholic acid; laurate; glycochenodeoxycholate; Dimethyl sulfide; Dimethyl sulfoxide; Fe2+; Fe3+; Ferrichrome; Fumarate; glycolaldehyde; glycocholate; L-glutamate; Glycine; Glycyl-L-asparagine; Glycyl-L-aspartate; Glycerol 3-phosphate; Gly-Cys; Glycyl-L-glutamine; Glycyl-L-glutamate; Glycylleucine; Glycyl-L-methionine; Glycylphenylalanine; Glycylproline; Glycyl-L-tyrosine; proton; Water; Hg2+; L-isoleucine; potassium; D-lactate; L-lactate; L-leucine; L-lysine; L-malate; methanol; D-Methionine; L-methionine; L-methionyl-L-alanine; L-methionine-R-sulfoxide; L-Methionine Sulfoxide; magnesium; Mn2+; Menaquinone 8; Sodium; Nicotinate; Nicotinamide; Nitrosochloramphenicol; Ammonium; NMN; Nitrite; Nitrate; Nitrazepam, Benzalin, Neozepam; O2; Lead; p-Cresol; Protoheme; hydrogenphosphate; Pimelate; (R)-Pantothenate; Diphosphate; L-proline; Pyruvate; Riboflavin; L-serine; sulfate; Spermidine; Succinate; Taurine; taurocholate; taurochenodeoxycholate; Taurodeoxycholic acid; Thiamin; trimethylamine; Trimethylamine N-oxide; tetradecanoate (n-C14:0); L-valine; Zinc.

Genes: CJE89_RS05380, WP_002866804.1, CJE89_RS07455, WP_002869692.1, CJE89_RS05995, WP_002932771.1, CJE89_RS07460, CJE89_RS08205, CJE89_RS06715, WP_002934241.1, CJE89_RS01345, WP_002932853.1, CJE89_RS05785, WP_002932201.1, CJE89_RS07465, CJE89_RS04445, CJE89_RS07730, WP_002932097.1, CJE89_RS03225, CJE89_RS05250, CJE89_RS05950, CJE89_RS06795, CJE89_RS07610, CJE89_RS05400, CJE89_RS05070, CJE89_RS05940, CJE89_RS07660, CJE89_RS06955, CJE89_RS00340, CJE89_RS02610, CJE89_RS03300, CJE89_RS07620, CJE89_RS07615, CJE89_RS02335, CJE89_RS00955, WP_002934145.1, CJE89_RS01990, CJE89_RS07960, CJE89_RS03570, CJE89_RS07690, CJE89_RS06945, CJE89_RS07200, CJE89_RS02525, CJE89_RS05450, CJE89_RS02840, CJE89_RS07600, CJE89_RS07685, CJE89_RS07640, CJE89_RS02765, CJE89_RS05420, CJE89_RS07675, CJE89_RS06695, CJE89_RS04935, CJE89_RS02010, CJE89_RS06960, CJE89_RS03115, CJE89_RS03230, CJE89_RS07680, CJE89_RS05245, CJE89_RS00950, CJE89_RS06095, CJE89_RS05195, CJE89_RS07635, CJE89_RS05990, CJE89_RS04780, CJE89_RS05225, CJE89_RS04370, CJE89_RS02005, CJE89_RS05220, CJE89_RS07645, CJE89_RS03480, CJE89_RS07665, CJE89_RS07605, CJE89_RS07205, CJE89_RS06950, CJE89_RS07595, WP_002932271.1, CJE89_RS07325, CJE89_RS02615, CJE89_RS03665, CJE89_RS07625, CJE89_RS05230, CJE89_RS07670, CJE89_RS04950, CJE89_RS07655, CJE89_RS06935, CJE89_RS04600, CJE89_RS07650, CJE89_RS06860, CJE89_RS06000, CJE89_RS04110, CJE89_RS07630, CJE89_RS00465, CJE89_RS04230, WP_002932883.1, CJE89_RS05650, CJE89_RS01330, CJE89_RS06625, CJE89_RS05405, CJE89_RS05120, CJE89_RS06940, CJE89_RS00470, WP_002934425.1, CJE89_RS05240, CJE89_RS03465, CJE89_RS05235